1496.3137.PATRIC.KEGGprot.bhi (csbl/cdifficile_diet_interactions): Cyanoamino acid metabolism
Organism: an organism or community that the file does not name
5 reactions and 4 genes.
The model file names no subsystems; reactions are grouped by the subsystem or pathway that their identifiers have in BiGG, VMH, KEGG or MetaCyc, so a group may be only a fragment of its pathway.
Identifiers like now:GBF35_11770 are KEGG genes, often of other species, which seem to stand in for this genome's matching genes.

reaction | equation | compartment | EC | gene rule | PMID
rxn15343_c: (R)-Prunasin beta-D-glucohydrolase | H2O + (R)-Prunasin <-> Mandelonitrile + ALPHA-D-GLUCOSE | cytosol | 3.2.1.118 | now:GBF35_11770 | -
rxn15387_c: amygdalin beta-glucosidase | (R)-Prunasin + ALPHA-D-GLUCOSE <-> (R)-Amygdalin + H2O | cytosol | 3.2.1.117 | now:GBF35_11770 | -
rxn15410_c: alpha-Aminopropiononitrile aminohydrolase | alpha-Aminopropiononitrile + 2 H2O + H+ <-> NH3 + D-Alanine | cytosol | 3.5.5.1 | cdf:CD630_28420 or lrs:PX52LOC_04805 | -
rxn15274_c: gamma-Amino-gamma-cyanobutanoate aminohydrolase | 4-Amino-4-cyanobutanoic acid + 2 H2O <-> NH3 + D-Glutamate | cytosol | 3.5.5.1 | cdf:CD630_28420 or lrs:PX52LOC_04805 | -
rxn02791_c: (5-Glutamyl)-peptide:amino-acid 5-glutamyltransferase | L-3-Cyanoalanine + L-Glutamate <-> gamma-Glutamyl-beta-cyanoalanine + H2O | cytosol | 2.3.2.2 | cdf:CD630_15340 | -

Genes: now:GBF35_11770, cdf:CD630_28420, lrs:PX52LOC_04805, cdf:CD630_15340